817.86 (emmamglass/PATHGENN): Retinol metabolism
Organism: Bacteroides fragilis
3 reactions and 2 genes.
The model file names no subsystems; reactions are grouped by the subsystem or pathway that their identifiers have in BiGG, VMH, KEGG or MetaCyc, so a group may be only a fragment of its pathway.
The model names genes by KEGG entries, such as bfr:BF1290. These are probably homologs, not this organism's own genes.

1. Retinol Dehydrogenase, EC 1.1.1.1, 1.1.1.105
   Retinol + NAD <=> Retinal + NADH + H+  (cytosol)
   Genes: bfr:BF1290

2. Retinol: Nadp+ Oxidoreductase, EC 1.1.1.-, 1.1.1.300
   NADP + Retinol <=> NADPH + H+ + Retinal  (cytosol)
   Genes: bvu:BVU_1966

3. rxn11894, EC 1.1.1.-
   9-cis-Retinol + NADP <=> 9-cis-Retinal + NADPH + H+  (cytosol)
   Genes: bvu:BVU_1966